Transport reactions in Homo sapiens (part 5 of 15)
Subsystem of ecModel_batch (SysBioChalmers/EnzymeConstrained_humanModels), a genome-scale metabolic model of Homo sapiens. It holds 3362 reactions and 349 genes.

- aquacob(III)alamin [extracellular] => aquacob(III)alamin [cytosol]. HMR_8612, no gene assigned.
- Na+ [extracellular] + NH3 [cytosol] => Na+ [cytosol] + NH3 [extracellular]. HMR_8925, encoded by SLC9A1.
- ATP [cytosol] + H2O [cytosol] + 2 Na+ [extracellular] + pantothenate [extracellular] => ADP [cytosol] + 2 Na+ [cytosol] + pantothenate [cytosol] + Pi [cytosol]. HMR_8930, encoded by SLC5A6.
- 2 Na+ [extracellular] + pantothenate [extracellular] => 2 Na+ [cytosol] + pantothenate [cytosol]. HMR_9607, encoded by SLC5A6.
- lipoic acid [extracellular] + 2 Na+ [extracellular] => lipoic acid [cytosol] + 2 Na+ [cytosol]. HMR 9608, encoded by SLC5A6.
- biotin [extracellular] + 2 Na+ [extracellular] => biotin [cytosol] + 2 Na+ [cytosol]. HMR 9609, encoded by SLC5A6.
- acyl-CoA-CL pool [cytosol] => acyl-CoA-CL pool [mitochondria]. HMR_0578, no gene assigned.
- vitamin D3 [cytosol] + H+ [inner mitochondria] => H+ [mitochondria] + vitamin D3 [mitochondria]. HMR_2116, encoded by FOSL1.
- protoporphyrinogen IX [cytosol] => protoporphyrinogen IX [mitochondria]. HMR_4754, encoded by ABCB6.
- CoA [cytosol] => CoA [mitochondria]. HMR_4914, encoded by SLC25A16.
- NH4+ [cytosol] => NH4+ [mitochondria]. HMR_5022, encoded by RHAG.
- guanosine [mitochondria] => guanosine [cytosol]. HMR_5036, encoded by SLC29A1.
- guanosine [cytosol] => guanosine [extracellular]. HMR_5037, encoded by SLC29A1 or SLC29A2.
- guanosine [extracellular] => guanosine [cytosol]. (reversible), encoded by SLC29A1 or SLC29A2.
- guanosine [cytosol] => guanosine [lysosome]. HMR_7729, encoded by SLC29A3.
- guanosine [lysosome] => guanosine [cytosol]. (reversible), encoded by SLC29A3.
- Pi [cytosol] + H+ [inner mitochondria] => H+ [mitochondria] + Pi [mitochondria]. HMR_5043, encoded by SLC25A3.
- mitoApo-[ACP] [cytosol] => mitoApo-[ACP] [mitochondria]. HMR_5222, no gene assigned.
- STAR [mitochondria] => STAR [cytosol]. HMR_5225, no gene assigned.
- ADP [cytosol] + ATP [mitochondria] => ADP [mitochondria] + ATP [cytosol]. HMR_6328, encoded by SLC25A5 or SLC25A4 or ENSG00000169100.
- ATP [mitochondria] + dATP [cytosol] => ATP [cytosol] + dATP [mitochondria]. HMR_6338, encoded by SLC25A19.
- ATP [mitochondria] + dGTP [cytosol] => ATP [cytosol] + dGTP [mitochondria]. HMR_6339, encoded by SLC25A19.
- ATP [mitochondria] + dUTP [cytosol] => ATP [cytosol] + dUTP [mitochondria]. HMR_6340, encoded by SLC25A19.
- ADP [mitochondria] + dATP [cytosol] => ADP [cytosol] + dATP [mitochondria]. HMR_6341, encoded by SLC25A19.
- ADP [mitochondria] + dGTP [cytosol] => ADP [cytosol] + dGTP [mitochondria]. HMR_6342, encoded by SLC25A19.
- ADP [mitochondria] + dUTP [cytosol] => ADP [cytosol] + dUTP [mitochondria]. HMR_6343, encoded by SLC25A19.
- Pi [mitochondria] + sn-glycerol-3-phosphate [cytosol] => Pi [cytosol] + sn-glycerol-3-phosphate [mitochondria]. HMR_6389, encoded by SLC37A1.
- 13-carboxy-alpha-tocotrienol [cytosol] => 13-carboxy-alpha-tocotrienol [mitochondria]. HMR_6431, no gene assigned.
- 13-carboxy-gamma-tocotrienol [cytosol] => 13-carboxy-gamma-tocotrienol [mitochondria]. HMR_6446, no gene assigned.
- gamma-carboxyethyl-hydroxychroman [mitochondria] => gamma-carboxyethyl-hydroxychroman [cytosol]. HMR_6454, no gene assigned.
- 13-carboxy-gamma-tocopherol [cytosol] => 13-carboxy-gamma-tocopherol [mitochondria]. HMR_6469, no gene assigned.
- 13-carboxy-alpha-tocopherol [cytosol] => 13-carboxy-alpha-tocopherol [mitochondria]. HMR_6481, no gene assigned.
- H+ [inner mitochondria] => H+ [mitochondria]. HMR_7638, encoded by SLC25A14 or UCP2.
- succinyl-CoA [cytosol] + H+ [inner mitochondria] => H+ [mitochondria] + succinyl-CoA [mitochondria]. HMR 7757, encoded by DBI.
- SAH [cytosol] + SAM [mitochondria] => SAH [mitochondria] + SAM [cytosol]. HMR_7769, encoded by SLC25A26.
- ATP [mitochondria] + dTTP [cytosol] => ATP [cytosol] + dTTP [mitochondria]. HMR_7833, encoded by SLC25A19.
- ADP [mitochondria] + dTTP [cytosol] => ADP [cytosol] + dTTP [mitochondria]. HMR_7834, encoded by SLC25A19.
- ADP [mitochondria] + dCTP [cytosol] => ADP [cytosol] + dCTP [mitochondria]. HMR_7845, encoded by SLC25A19.
- ATP [mitochondria] + dCTP [cytosol] => ATP [cytosol] + dCTP [mitochondria]. HMR_7846, encoded by SLC25A19.
- leukotriene E4 [cytosol] => leukotriene E4 [peroxisome]. HMR_1286, no gene assigned.
- ATP [cytosol] + H2O [cytosol] + propanoyl-CoA [cytosol] => ADP [cytosol] + Pi [cytosol] + propanoyl-CoA [peroxisome]. HMR_3008, encoded by IDH3G or ABCD1 or SLC6A8 or SSR4 or BCAP31 or PLXNB3 or L1CAM.
- (13Z)-eicosenoyl-CoA [cytosol] + ATP [cytosol] + H2O [cytosol] => (13Z)-eicosenoyl-CoA [peroxisome] + ADP [cytosol] + Pi [cytosol]. HMR_3017, encoded by IDH3G or ABCD1 or SLC6A8 or SSR4 or BCAP31 or PLXNB3 or L1CAM.
- (15Z)-tetracosenoyl-CoA [cytosol] => (15Z)-tetracosenoyl-CoA [peroxisome]. HMR_3020, encoded by ABCD1.
- hexacosenoyl-CoA [cytosol] => hexacosenoyl-CoA [peroxisome]. HMR 3023, encoded by ABCD1.
- AMP [peroxisome] + ATP [cytosol] => AMP [cytosol] + ATP [peroxisome]. HMR_3473, encoded by SLC25A17.
- NH3 [cytosol] => NH3 [nucleus]. HMR_4277, no gene assigned.
- SAM [cytosol] => SAM [nucleus]. HMR_7765, no gene assigned.
- SAH [cytosol] => SAH [nucleus]. HMR_7767, no gene assigned.
- GTP [cytosol] => GTP [nucleus]. HMR_7792, no gene assigned.
- N6,N6,N6-trimethyl-L-lysine [nucleus] => N6,N6,N6-trimethyl-L-lysine [endoplasmic reticulum]. HMR_8028, no gene assigned.
- chitobiose [extracellular] => chitobiose [lysosome]. HMR_3987, no gene assigned.
- Pi [lysosome] => Pi [cytosol]. HMR_5047, encoded by SLC25A19.
- arginine [lysosome] => arginine [cytosol]. HMR_5048, encoded by SLC36A1.
- arginine [cytosol] + lysine [extracellular] => arginine [extracellular] + lysine [cytosol]. HMR_5578, encoded by SLC7A6 or SLC7A5 or SLC3A2.
- arginine [extracellular] => arginine [cytosol]. HMR_5068, encoded by SLC7A2 or SLC7A1.
- arginine [cytosol] + ornithine [extracellular] => arginine [extracellular] + ornithine [cytosol]. HMR_5582, encoded by SLC7A6 or SLC7A5.
- arginine [extracellular] + putrescine [cytosol] => arginine [cytosol] + putrescine [extracellular]. Putrescine Export via Putrescine/Arginine Exchanger (EC 3.6.3.44), encoded by SLC7A7 and SLC3A2.
- arginine [cytosol] + histidine [extracellular] => arginine [extracellular] + histidine [cytosol]. HMR_5583, encoded by SLC7A6 or SLC7A5.
- arginine [extracellular] + N1-acetylspermidine [cytosol] => arginine [cytosol] + N1-acetylspermidine [extracellular]. Transport by Y+Lat-2 into Extracellular Space, encoded by SLC7A6 and SLC3A2.
- arginine [cytosol] + citrulline [extracellular] => arginine [extracellular] + citrulline [cytosol]. HMR_5584, encoded by SLC7A6 or SLC7A5.
- arginine [extracellular] + lysine [cytosol] => arginine [cytosol] + lysine [extracellular]. (reversible), encoded by SLC7A6 or SLC7A5 or SLC3A2.
- arginine [cytosol] + glycine [extracellular] + Na+ [extracellular] => arginine [extracellular] + glycine [cytosol] + Na+ [cytosol]. HMR_5828, encoded by SLC7A6.
- arginine [extracellular] + ornithine [cytosol] => arginine [cytosol] + ornithine [extracellular]. (reversible), encoded by SLC7A6 or SLC7A5.
- alanine [extracellular] + arginine [cytosol] + Na+ [extracellular] => alanine [cytosol] + arginine [extracellular] + Na+ [cytosol]. HMR_5833, encoded by SLC7A6.
- alanine [cytosol] + glycine [extracellular] => alanine [extracellular] + glycine [cytosol]. HMR_5458, encoded by SLC7A5 or SLC3A2.
- alanine [extracellular] => alanine [cytosol]. HMR_5077, encoded by SLC7A2 or SLC7A5 or SLC36A1 or SLC7A1 or SLC43A1 or SLC7A7 or SLC43A2.
- alanine [cytosol] + glutamine [extracellular] => alanine [extracellular] + glutamine [cytosol]. HMR_5473, encoded by SLC7A5 or SLC3A2.
- alanine [extracellular] + Na+ [extracellular] => alanine [cytosol] + Na+ [cytosol]. HMR_5305, encoded by SLC7A2 or SLC6A15 or SLC1A5 or SLC38A1 or SLC1A4 or SLC38A2 or SLC7A1 or SLC6A14.
- alanine [cytosol] + serine [extracellular] => alanine [extracellular] + serine [cytosol]. HMR_5474, encoded by SLC7A5.
- alanine [extracellular] + glycine [cytosol] + Na+ [extracellular] => alanine [cytosol] + glycine [extracellular] + Na+ [cytosol]. HMR_5602, encoded by SLC7A6 or SLC7A5.
- alanine [cytosol] + methionine [extracellular] => alanine [extracellular] + methionine [cytosol]. HMR_5475, encoded by SLC7A5.
- alanine [extracellular] + glutamine [cytosol] + Na+ [extracellular] => alanine [cytosol] + glutamine [extracellular] + Na+ [cytosol]. HMR_5603, encoded by SLC7A6 or SLC1A5.
- alanine [cytosol] + tryptophan [extracellular] => alanine [extracellular] + tryptophan [cytosol]. HMR_5476, encoded by SLC7A5.
- alanine [extracellular] + Na+ [extracellular] + serine [cytosol] => alanine [cytosol] + Na+ [cytosol] + serine [extracellular]. HMR_5604, encoded by SLC7A6 or SLC1A5 or SLC1A4.
- alanine [cytosol] + phenylalanine [extracellular] => alanine [extracellular] + phenylalanine [cytosol]. HMR_5477, encoded by SLC7A5.
- alanine [extracellular] + methionine [cytosol] + Na+ [extracellular] => alanine [cytosol] + methionine [extracellular] + Na+ [cytosol]. HMR_5605, encoded by SLC7A6 or SLC7A5.
- alanine [cytosol] + tyrosine [extracellular] => alanine [extracellular] + tyrosine [cytosol]. HMR_5478, encoded by SLC7A5.
- alanine [extracellular] + Na+ [extracellular] + tryptophan [cytosol] => alanine [cytosol] + Na+ [cytosol] + tryptophan [extracellular]. HMR_5606, encoded by SLC7A6 or SLC7A5.
- alanine [cytosol] + cysteine [extracellular] => alanine [extracellular] + cysteine [cytosol]. HMR_5479, encoded by SLC7A5.
- alanine [extracellular] + Na+ [extracellular] + phenylalanine [cytosol] => alanine [cytosol] + Na+ [cytosol] + phenylalanine [extracellular]. HMR_5607, encoded by SLC7A6 or SLC7A5.
- alanine [cytosol] + leucine [extracellular] => alanine [extracellular] + leucine [cytosol]. HMR_5480, encoded by SLC7A5.
- alanine [extracellular] + Na+ [extracellular] + tyrosine [cytosol] => alanine [cytosol] + Na+ [cytosol] + tyrosine [extracellular]. HMR_5608, encoded by SLC7A6 or SLC7A5.
- alanine [cytosol] + proline [extracellular] => alanine [extracellular] + proline [cytosol]. HMR_5481, encoded by SLC7A5.
- alanine [extracellular] + cysteine [cytosol] + Na+ [extracellular] => alanine [cytosol] + cysteine [extracellular] + Na+ [cytosol]. HMR_5609, encoded by SLC7A6 or SLC1A5 or SLC1A4.
- alanine [cytosol] + asparagine [extracellular] => alanine [extracellular] + asparagine [cytosol]. HMR_5482, encoded by SLC7A5.
- alanine [extracellular] + leucine [cytosol] + Na+ [extracellular] => alanine [cytosol] + leucine [extracellular] + Na+ [cytosol]. HMR_5610, encoded by SLC7A6 or SLC7A5.
- alanine [cytosol] + valine [extracellular] => alanine [extracellular] + valine [cytosol]. HMR_5483, encoded by SLC7A5.
- alanine [extracellular] + Na+ [extracellular] + proline [cytosol] => alanine [cytosol] + Na+ [cytosol] + proline [extracellular]. HMR_5611, encoded by SLC7A6 or SLC7A5.
- alanine [cytosol] + threonine [extracellular] => alanine [extracellular] + threonine [cytosol]. HMR_5484, encoded by SLC7A5.
- alanine [extracellular] + asparagine [cytosol] + Na+ [extracellular] => alanine [cytosol] + asparagine [extracellular] + Na+ [cytosol]. HMR_5612, encoded by SLC7A6 or SLC1A5.
- alanine [cytosol] + homoserine [extracellular] => alanine [extracellular] + homoserine [cytosol]. HMR_5485, encoded by SLC7A5.
- alanine [extracellular] + Na+ [extracellular] + valine [cytosol] => alanine [cytosol] + Na+ [cytosol] + valine [extracellular]. HMR_5613, encoded by SLC7A6 or SLC7A5.
- alanine [cytosol] + isoleucine [extracellular] => alanine [extracellular] + isoleucine [cytosol]. HMR_5486, encoded by SLC7A5.
- alanine [extracellular] + Na+ [extracellular] + threonine [cytosol] => alanine [cytosol] + Na+ [cytosol] + threonine [extracellular]. HMR_5614, encoded by SLC7A6 or SLC1A5 or SLC1A4.
- alanine [cytosol] + glycine [extracellular] + Na+ [extracellular] => alanine [extracellular] + glycine [cytosol] + Na+ [cytosol]. HMR_5587, encoded by SLC7A6 or SLC7A5.
- alanine [extracellular] + homoserine [cytosol] + Na+ [extracellular] => alanine [cytosol] + homoserine [extracellular] + Na+ [cytosol]. HMR_5615, encoded by SLC7A6 or SLC7A5.
- alanine [cytosol] + glutamine [extracellular] + Na+ [extracellular] => alanine [extracellular] + glutamine [cytosol] + Na+ [cytosol]. HMR_5618, encoded by SLC7A6 or SLC1A5.
- alanine [extracellular] + isoleucine [cytosol] + Na+ [extracellular] => alanine [cytosol] + isoleucine [extracellular] + Na+ [cytosol]. HMR_5616, encoded by SLC7A6 or SLC7A5.
- alanine [cytosol] + Na+ [extracellular] + serine [extracellular] => alanine [extracellular] + Na+ [cytosol] + serine [cytosol]. HMR_5633, encoded by SLC7A6 or SLC1A5 or SLC1A4.
- alanine [extracellular] + lysine [cytosol] + Na+ [extracellular] => alanine [cytosol] + lysine [extracellular] + Na+ [cytosol]. HMR_5832, encoded by SLC7A6.
- alanine [cytosol] + methionine [extracellular] + Na+ [extracellular] => alanine [extracellular] + methionine [cytosol] + Na+ [cytosol]. HMR_5648, encoded by SLC7A6 or SLC7A5.
- alanine [extracellular] + Na+ [extracellular] + ornithine [cytosol] => alanine [cytosol] + Na+ [cytosol] + ornithine [extracellular]. HMR_5834, encoded by SLC7A6.
- alanine [cytosol] + Na+ [extracellular] + tryptophan [extracellular] => alanine [extracellular] + Na+ [cytosol] + tryptophan [cytosol]. HMR_5663, encoded by SLC7A6 or SLC7A5.
- alanine [extracellular] + histidine [cytosol] + Na+ [extracellular] => alanine [cytosol] + histidine [extracellular] + Na+ [cytosol]. HMR_5835, encoded by SLC7A6.
- alanine [cytosol] + Na+ [extracellular] + phenylalanine [extracellular] => alanine [extracellular] + Na+ [cytosol] + phenylalanine [cytosol]. HMR_5678, encoded by SLC7A6.
- alanine [extracellular] + citrulline [cytosol] + Na+ [extracellular] => alanine [cytosol] + citrulline [extracellular] + Na+ [cytosol]. HMR_5836, encoded by SLC7A6.
- alanine [cytosol] + Na+ [extracellular] + tyrosine [extracellular] => alanine [extracellular] + Na+ [cytosol] + tyrosine [cytosol]. HMR_5693, encoded by SLC7A6.
- alanine [extracellular] + H+ [extracellular] => alanine [cytosol] + H+ [cytosol]. HMR_6372, encoded by SLC36A1 or SLC36A4.
- alanine [cytosol] + cysteine [extracellular] + Na+ [extracellular] => alanine [extracellular] + cysteine [cytosol] + Na+ [cytosol]. HMR_5708, encoded by SLC7A6 or SLC1A5 or SLC1A4.
- alanine [extracellular] + arginine [cytosol] + H+ [extracellular] => alanine [cytosol] + arginine [extracellular] + H+ [cytosol]. Transport of Alanine by Y+Lat1 Or Y+Lat2 with Symporter of H, encoded by (SLC7A6 and SLC3A2) or (SLC7A7 and SLC3A2).
- alanine [cytosol] + leucine [extracellular] + Na+ [extracellular] => alanine [extracellular] + leucine [cytosol] + Na+ [cytosol]. HMR_5723, encoded by SLC7A6.
- alanine [extracellular] + Na+ [extracellular] + trans-4-hydroxy-L-proline [cytosol] => alanine [cytosol] + Na+ [cytosol] + trans-4-hydroxy-L-proline [extracellular]. Transport of Hydroxy-Proline, encoded by SLC1A4.
- alanine [cytosol] + Na+ [extracellular] + proline [extracellular] => alanine [extracellular] + Na+ [cytosol] + proline [cytosol]. HMR_5738, encoded by SLC7A6.
- alanine [extracellular] + glycine [cytosol] => alanine [cytosol] + glycine [extracellular]. (reversible), encoded by SLC7A5 or SLC3A2.
- alanine [cytosol] + asparagine [extracellular] + Na+ [extracellular] => alanine [extracellular] + asparagine [cytosol] + Na+ [cytosol]. HMR_5753, encoded by SLC7A6 or SLC1A5.
- alanine [extracellular] + glutamine [cytosol] => alanine [cytosol] + glutamine [extracellular]. (reversible), encoded by SLC7A5 or SLC3A2.
- alanine [cytosol] + Na+ [extracellular] + valine [extracellular] => alanine [extracellular] + Na+ [cytosol] + valine [cytosol]. HMR_5768, encoded by SLC7A6.
- alanine [extracellular] + serine [cytosol] => alanine [cytosol] + serine [extracellular]. (reversible), encoded by SLC7A5.
- alanine [cytosol] + Na+ [extracellular] + threonine [extracellular] => alanine [extracellular] + Na+ [cytosol] + threonine [cytosol]. HMR_5783, encoded by SLC7A6 or SLC1A5 or SLC1A4.
- alanine [extracellular] + methionine [cytosol] => alanine [cytosol] + methionine [extracellular]. (reversible), encoded by SLC7A5.
- alanine [cytosol] + homoserine [extracellular] + Na+ [extracellular] => alanine [extracellular] + homoserine [cytosol] + Na+ [cytosol]. HMR_5798, encoded by SLC7A6.
- alanine [extracellular] + tryptophan [cytosol] => alanine [cytosol] + tryptophan [extracellular]. (reversible), encoded by SLC7A5.
- alanine [cytosol] + isoleucine [extracellular] + Na+ [extracellular] => alanine [extracellular] + isoleucine [cytosol] + Na+ [cytosol]. HMR_5813, encoded by SLC7A6.
- alanine [extracellular] + phenylalanine [cytosol] => alanine [cytosol] + phenylalanine [extracellular]. (reversible), encoded by SLC7A5.
- alanine [cytosol] + H+ [cytosol] => alanine [lysosome] + H+ [lysosome]. L-Alanine Reversible Transport via Proton Symport, Lysosomal (reversible), encoded by SLC36A1.
- alanine [lysosome] => alanine [cytosol]. HMR_5064, encoded by SLC36A1.
- 2 alanine [cytosol] + 4.4803e-06 prot_Q96KP4 [extracellular] => H2O [cytosol] + D-Alanyl-D-Alanine [cytosol]. Hydrolysis of Alanylalanine (reversible) (No1), encoded by CNDP2.
- H2O [cytosol] + D-Alanyl-D-Alanine [cytosol] + 4.4803e-06 prot_Q96KP4 [extracellular] => 2 alanine [cytosol]. Hydrolysis of Alanylalanine (No1), encoded by CNDP2.
- alanine [lysosome] + H+ [lysosome] => alanine [cytosol] + H+ [cytosol]. L-Alanine Reversible Transport via Proton Symport, Lysosomal, encoded by SLC36A1.
- Na+ [extracellular] + phenylalanine [extracellular] => Na+ [cytosol] + phenylalanine [cytosol]. HMR_5319, encoded by SLC7A2 or SLC38A1 or SLC38A2 or SLC7A1 or SLC6A14.
- phenylalanine [cytosol] => phenylalanine [extracellular]. HMR_5082, encoded by SLC7A2 or SLC7A5 or SLC36A1 or SLC7A1 or SLC43A1 or SLC7A7 or SLC43A2.
- glycine [cytosol] + phenylalanine [extracellular] => glycine [extracellular] + phenylalanine [cytosol]. HMR_5463, encoded by SLC7A5.
- glycine [extracellular] => glycine [cytosol]. HMR_5076, encoded by SLC7A2 or SLC7A5 or SLC36A1 or SLC7A1 or SLC43A1 or SLC7A7 or SLC43A2.
- glycine [cytosol] + serine [extracellular] => glycine [extracellular] + serine [cytosol]. HMR_5460, encoded by SLC7A5 or SLC3A2.
- glycine [extracellular] + Na+ [extracellular] => glycine [cytosol] + Na+ [cytosol]. HMR_5320, encoded by SLC38A1 or SLC38A2 or SLC6A14.
- glycine [cytosol] + methionine [extracellular] => glycine [extracellular] + methionine [cytosol]. HMR_5461, encoded by SLC7A5.
- glutamine [cytosol] + glycine [extracellular] => glutamine [extracellular] + glycine [cytosol]. HMR_5459, encoded by SLC7A5.
- glutamine [extracellular] + Na+ [extracellular] => glutamine [cytosol] + Na+ [cytosol]. HMR_5308, encoded by SLC6A15 or SLC1A5 or SLC38A1 or SLC38A2 or SLC6A14.
- glutamine [cytosol] => glutamine [extracellular]. HMR_5078, encoded by SLC7A2 or SLC7A5 or SLC36A1 or SLC7A1 or SLC43A1 or SLC7A7 or SLC43A2.
- cysteine [cytosol] + glutamine [extracellular] => cysteine [extracellular] + glutamine [cytosol]. HMR_5492, encoded by SLC7A5 and SLC3A2.
- cysteine [extracellular] => cysteine [cytosol]. HMR_5084, encoded by SLC7A2 or SLC7A5 or SLC36A1 or SLC7A1 or SLC43A1 or SLC7A7 or SLC43A2.
- cysteine [cytosol] + glycine [extracellular] => cysteine [extracellular] + glycine [cytosol]. HMR_5465, encoded by SLC7A5.
- asparagine [cytosol] + cysteine [extracellular] => asparagine [extracellular] + cysteine [cytosol]. HMR_5552, encoded by SLC7A5.
- asparagine [extracellular] => asparagine [cytosol]. HMR_5088, encoded by SLC7A2 or SLC7A5 or SLC36A1 or SLC7A1 or SLC43A1 or SLC7A7 or SLC43A2.
- asparagine [cytosol] + glycine [extracellular] => asparagine [extracellular] + glycine [cytosol]. HMR_5468, encoded by SLC7A5.
- asparagine [extracellular] + Na+ [extracellular] => asparagine [cytosol] + Na+ [cytosol]. HMR_5311, encoded by SLC6A15 or SLC38A1 or SLC38A2 or SLC6A14.
- asparagine [cytosol] + glutamine [extracellular] => asparagine [extracellular] + glutamine [cytosol]. HMR_5495, encoded by SLC7A5.
- asparagine [extracellular] + glycine [cytosol] + Na+ [extracellular] => asparagine [cytosol] + glycine [extracellular] + Na+ [cytosol]. HMR_5752, encoded by SLC7A6.
- asparagine [cytosol] + serine [extracellular] => asparagine [extracellular] + serine [cytosol]. HMR_5507, encoded by SLC7A5.
- asparagine [extracellular] + glutamine [cytosol] + Na+ [extracellular] => asparagine [cytosol] + glutamine [extracellular] + Na+ [cytosol]. HMR_5754, encoded by SLC7A6 or SLC1A5.
- asparagine [cytosol] + methionine [extracellular] => asparagine [extracellular] + methionine [cytosol]. HMR_5518, encoded by SLC7A5.
- asparagine [extracellular] + Na+ [extracellular] + serine [cytosol] => asparagine [cytosol] + Na+ [cytosol] + serine [extracellular]. HMR_5755, encoded by SLC7A6 or SLC1A5.
- asparagine [cytosol] + tryptophan [extracellular] => asparagine [extracellular] + tryptophan [cytosol]. HMR_5528, encoded by SLC7A5 or ABCA1.
- asparagine [extracellular] + methionine [cytosol] + Na+ [extracellular] => asparagine [cytosol] + methionine [extracellular] + Na+ [cytosol]. HMR_5756, encoded by SLC7A6.
- asparagine [cytosol] + phenylalanine [extracellular] => asparagine [extracellular] + phenylalanine [cytosol]. HMR_5537, encoded by SLC7A5 or ABCA1.
- asparagine [extracellular] + Na+ [extracellular] + tryptophan [cytosol] => asparagine [cytosol] + Na+ [cytosol] + tryptophan [extracellular]. HMR_5757, encoded by SLC7A6.
- asparagine [cytosol] + tyrosine [extracellular] => asparagine [extracellular] + tyrosine [cytosol]. HMR_5545, encoded by SLC7A5.
- asparagine [extracellular] + Na+ [extracellular] + phenylalanine [cytosol] => asparagine [cytosol] + Na+ [cytosol] + phenylalanine [extracellular]. HMR_5758, encoded by SLC7A6.
- asparagine [cytosol] + leucine [extracellular] => asparagine [extracellular] + leucine [cytosol]. HMR_5558, encoded by SLC7A5.
- asparagine [extracellular] + Na+ [extracellular] + tyrosine [cytosol] => asparagine [cytosol] + Na+ [cytosol] + tyrosine [extracellular]. HMR_5759, encoded by SLC7A6.
- asparagine [cytosol] + proline [extracellular] => asparagine [extracellular] + proline [cytosol]. HMR_5563, encoded by SLC7A5.
- asparagine [extracellular] + cysteine [cytosol] + Na+ [extracellular] => asparagine [cytosol] + cysteine [extracellular] + Na+ [cytosol]. HMR_5760, encoded by SLC7A6 or SLC1A5.
- asparagine [cytosol] + valine [extracellular] => asparagine [extracellular] + valine [cytosol]. HMR_5568, encoded by SLC7A5.
- asparagine [extracellular] + leucine [cytosol] + Na+ [extracellular] => asparagine [cytosol] + leucine [extracellular] + Na+ [cytosol]. HMR_5761, encoded by SLC7A6.
- asparagine [cytosol] + threonine [extracellular] => asparagine [extracellular] + threonine [cytosol]. HMR_5569, encoded by SLC7A5.
- asparagine [extracellular] + Na+ [extracellular] + proline [cytosol] => asparagine [cytosol] + Na+ [cytosol] + proline [extracellular]. HMR_5762, encoded by SLC7A6.
- asparagine [cytosol] + homoserine [extracellular] => asparagine [extracellular] + homoserine [cytosol]. HMR_5570, encoded by SLC7A5.
- asparagine [extracellular] + Na+ [extracellular] + valine [cytosol] => asparagine [cytosol] + Na+ [cytosol] + valine [extracellular]. HMR_5763, encoded by SLC7A6.
- asparagine [cytosol] + isoleucine [extracellular] => asparagine [extracellular] + isoleucine [cytosol]. HMR_5571, encoded by SLC7A5.
- asparagine [extracellular] + Na+ [extracellular] + threonine [cytosol] => asparagine [cytosol] + Na+ [cytosol] + threonine [extracellular]. HMR_5764, encoded by SLC7A6 or SLC1A5.
- asparagine [cytosol] + glycine [extracellular] + Na+ [extracellular] => asparagine [extracellular] + glycine [cytosol] + Na+ [cytosol]. HMR_5597, encoded by SLC7A6 or SLC7A5.
- asparagine [extracellular] + homoserine [cytosol] + Na+ [extracellular] => asparagine [cytosol] + homoserine [extracellular] + Na+ [cytosol]. HMR_5765, encoded by SLC7A6.
- asparagine [cytosol] + glutamine [extracellular] + Na+ [extracellular] => asparagine [extracellular] + glutamine [cytosol] + Na+ [cytosol]. HMR_5627, encoded by SLC7A6 or SLC1A5.
- asparagine [extracellular] + isoleucine [cytosol] + Na+ [extracellular] => asparagine [cytosol] + isoleucine [extracellular] + Na+ [cytosol]. HMR_5766, encoded by SLC7A6.
- asparagine [cytosol] + Na+ [extracellular] + serine [extracellular] => asparagine [extracellular] + Na+ [cytosol] + serine [cytosol]. HMR_5642, encoded by SLC7A6 or SLC1A5.
- asparagine [extracellular] + lysine [cytosol] + Na+ [extracellular] => asparagine [cytosol] + lysine [extracellular] + Na+ [cytosol]. HMR_5882, encoded by SLC7A6.
- asparagine [cytosol] + methionine [extracellular] + Na+ [extracellular] => asparagine [extracellular] + methionine [cytosol] + Na+ [cytosol]. HMR_5657, encoded by SLC7A6 or SLC7A5.
- arginine [cytosol] + asparagine [extracellular] + Na+ [extracellular] => arginine [extracellular] + asparagine [cytosol] + Na+ [cytosol]. HMR_5883, encoded by SLC7A6.
- arginine [extracellular] + histidine [cytosol] => arginine [cytosol] + histidine [extracellular]. (reversible), encoded by SLC7A6 or SLC7A5.
- arginine [cytosol] + glutamine [extracellular] + Na+ [extracellular] => arginine [extracellular] + glutamine [cytosol] + Na+ [cytosol]. HMR_5838, encoded by SLC7A6.
- arginine [extracellular] + citrulline [cytosol] => arginine [cytosol] + citrulline [extracellular]. (reversible), encoded by SLC7A6 or SLC7A5.
- arginine [cytosol] + Na+ [extracellular] + serine [extracellular] => arginine [extracellular] + Na+ [cytosol] + serine [cytosol]. HMR_5843, encoded by SLC7A6.
- serine [cytosol] + tryptophan [extracellular] => serine [extracellular] + tryptophan [cytosol]. HMR_5501, encoded by SLC7A5.
- serine [extracellular] => serine [cytosol]. HMR_5079, encoded by SLC7A2 or SLC7A5 or SLC36A1 or SLC7A1 or SLC43A1 or SLC7A7 or SLC43A2.
- serine [cytosol] + tyrosine [extracellular] => serine [extracellular] + tyrosine [cytosol]. HMR_5503, encoded by SLC7A5.
- glutamine [cytosol] + serine [extracellular] => glutamine [extracellular] + serine [cytosol]. HMR_5487, encoded by SLC7A5 or SLC3A2.
- glutamine [extracellular] + glycine [cytosol] + Na+ [extracellular] => glutamine [cytosol] + glycine [extracellular] + Na+ [cytosol]. HMR_5617, encoded by SLC7A6 or SLC7A5.
- glutamine [cytosol] + methionine [extracellular] => glutamine [extracellular] + methionine [cytosol]. HMR_5488, encoded by SLC7A5.
- glutamine [extracellular] + Na+ [extracellular] + serine [cytosol] => glutamine [cytosol] + Na+ [cytosol] + serine [extracellular]. HMR_5619, encoded by SLC7A6 or SLC1A5.
- glutamine [cytosol] + tryptophan [extracellular] => glutamine [extracellular] + tryptophan [cytosol]. HMR_5489, encoded by SLC7A5.
- glutamine [extracellular] + methionine [cytosol] + Na+ [extracellular] => glutamine [cytosol] + methionine [extracellular] + Na+ [cytosol]. HMR_5620, encoded by SLC7A6 or SLC7A5.
- glutamine [cytosol] + phenylalanine [extracellular] => glutamine [extracellular] + phenylalanine [cytosol]. HMR_5490, encoded by SLC7A5.
- glutamine [extracellular] + Na+ [extracellular] + tryptophan [cytosol] => glutamine [cytosol] + Na+ [cytosol] + tryptophan [extracellular]. HMR_5621, encoded by SLC7A6 or SLC7A5.
- glutamine [cytosol] + tyrosine [extracellular] => glutamine [extracellular] + tyrosine [cytosol]. HMR_5491, encoded by SLC7A5.
- glutamine [extracellular] + Na+ [extracellular] + phenylalanine [cytosol] => glutamine [cytosol] + Na+ [cytosol] + phenylalanine [extracellular]. HMR_5622, encoded by SLC7A6 or SLC7A5.
- glutamine [cytosol] + leucine [extracellular] => glutamine [extracellular] + leucine [cytosol]. HMR_5493, encoded by SLC7A5.
- glutamine [extracellular] + Na+ [extracellular] + tyrosine [cytosol] => glutamine [cytosol] + Na+ [cytosol] + tyrosine [extracellular]. HMR_5623, encoded by SLC7A6 or SLC7A5.
- glutamine [cytosol] + proline [extracellular] => glutamine [extracellular] + proline [cytosol]. HMR_5494, encoded by SLC7A5.
- cysteine [cytosol] + glutamine [extracellular] + Na+ [extracellular] => cysteine [extracellular] + glutamine [cytosol] + Na+ [cytosol]. HMR_5624, encoded by SLC7A6 or SLC1A5.
- cysteine [extracellular] + glycine [cytosol] + Na+ [extracellular] => cysteine [cytosol] + glycine [extracellular] + Na+ [cytosol]. HMR_5707, encoded by SLC7A6.
- cysteine [cytosol] + serine [extracellular] => cysteine [extracellular] + serine [cytosol]. HMR_5504, encoded by SLC7A5.
- cysteine [extracellular] + glutamine [cytosol] + Na+ [extracellular] => cysteine [cytosol] + glutamine [extracellular] + Na+ [cytosol]. HMR_5709, encoded by SLC7A6 or SLC1A5 or SLC1A4.
- cysteine [cytosol] + methionine [extracellular] => cysteine [extracellular] + methionine [cytosol]. HMR_5515, encoded by SLC7A5.
- cysteine [extracellular] + Na+ [extracellular] + serine [cytosol] => cysteine [cytosol] + Na+ [cytosol] + serine [extracellular]. HMR_5710, encoded by SLC7A6 or SLC1A5 or SLC1A4.
- cysteine [cytosol] + tryptophan [extracellular] => cysteine [extracellular] + tryptophan [cytosol]. HMR_5525, encoded by SLC7A5.
- cysteine [extracellular] + methionine [cytosol] + Na+ [extracellular] => cysteine [cytosol] + methionine [extracellular] + Na+ [cytosol]. HMR_5711, encoded by SLC7A6.
- cysteine [cytosol] + phenylalanine [extracellular] => cysteine [extracellular] + phenylalanine [cytosol]. HMR_5534, encoded by SLC7A5 or ABCA1.
- cysteine [extracellular] + Na+ [extracellular] + tryptophan [cytosol] => cysteine [cytosol] + Na+ [cytosol] + tryptophan [extracellular]. HMR_5712, encoded by SLC7A6.
- cysteine [cytosol] + tyrosine [extracellular] => cysteine [extracellular] + tyrosine [cytosol]. HMR_5542, encoded by SLC7A5.
- cysteine [extracellular] + Na+ [extracellular] + phenylalanine [cytosol] => cysteine [cytosol] + Na+ [cytosol] + phenylalanine [extracellular]. HMR_5713, encoded by SLC7A6.
- cysteine [cytosol] + proline [extracellular] => cysteine [extracellular] + proline [cytosol]. HMR_5551, encoded by SLC7A5.
- cysteine [extracellular] + Na+ [extracellular] + tyrosine [cytosol] => cysteine [cytosol] + Na+ [cytosol] + tyrosine [extracellular]. HMR_5714, encoded by SLC7A6.
- cysteine [cytosol] + valine [extracellular] => cysteine [extracellular] + valine [cytosol]. HMR_5553, encoded by SLC7A5.
- cysteine [extracellular] + leucine [cytosol] + Na+ [extracellular] => cysteine [cytosol] + leucine [extracellular] + Na+ [cytosol]. HMR_5715, encoded by SLC7A6.
- cysteine [cytosol] + threonine [extracellular] => cysteine [extracellular] + threonine [cytosol]. HMR_5554, encoded by SLC7A5.
- cysteine [extracellular] + Na+ [extracellular] + proline [cytosol] => cysteine [cytosol] + Na+ [cytosol] + proline [extracellular]. HMR_5716, encoded by SLC7A6.
- cysteine [cytosol] + homoserine [extracellular] => cysteine [extracellular] + homoserine [cytosol]. HMR_5555, encoded by SLC7A5.
- asparagine [cytosol] + cysteine [extracellular] + Na+ [extracellular] => asparagine [extracellular] + cysteine [cytosol] + Na+ [cytosol]. HMR_5717, encoded by SLC7A6 or SLC1A5 or SLC1A4.
- asparagine [extracellular] + Na+ [extracellular] + ornithine [cytosol] => asparagine [cytosol] + Na+ [cytosol] + ornithine [extracellular]. HMR_5884, encoded by SLC7A6.
- asparagine [cytosol] + Na+ [extracellular] + tryptophan [extracellular] => asparagine [extracellular] + Na+ [cytosol] + tryptophan [cytosol]. HMR_5672, encoded by SLC7A6 or SLC7A5.
- asparagine [extracellular] + histidine [cytosol] + Na+ [extracellular] => asparagine [cytosol] + histidine [extracellular] + Na+ [cytosol]. HMR_5885, encoded by SLC7A6.
- asparagine [cytosol] + Na+ [extracellular] + phenylalanine [extracellular] => asparagine [extracellular] + Na+ [cytosol] + phenylalanine [cytosol]. HMR_5687, encoded by SLC7A6.
- asparagine [extracellular] + citrulline [cytosol] + Na+ [extracellular] => asparagine [cytosol] + citrulline [extracellular] + Na+ [cytosol]. HMR_5886, encoded by SLC7A6.
- asparagine [cytosol] + Na+ [extracellular] + tyrosine [extracellular] => asparagine [extracellular] + Na+ [cytosol] + tyrosine [cytosol]. HMR_5702, encoded by SLC7A6.
- asparagine [extracellular] + H+ [cytosol] + Na+ [extracellular] => asparagine [cytosol] + H+ [extracellular] + Na+ [cytosol]. HMR_6382, encoded by SLC38A1 or SLC38A2 or SLC6A14.
- asparagine [cytosol] + leucine [extracellular] + Na+ [extracellular] => asparagine [extracellular] + leucine [cytosol] + Na+ [cytosol]. HMR_5732, encoded by SLC7A6.
- asparagine [extracellular] + glycine [cytosol] => asparagine [cytosol] + glycine [extracellular]. (reversible), encoded by SLC7A5.
- asparagine [cytosol] + Na+ [extracellular] + proline [extracellular] => asparagine [extracellular] + Na+ [cytosol] + proline [cytosol]. HMR_5747, encoded by SLC7A6.
- asparagine [extracellular] + glutamine [cytosol] => asparagine [cytosol] + glutamine [extracellular]. (reversible), encoded by SLC7A5.
- asparagine [cytosol] + Na+ [extracellular] + valine [extracellular] => asparagine [extracellular] + Na+ [cytosol] + valine [cytosol]. HMR_5778, encoded by SLC7A6.
- asparagine [extracellular] + serine [cytosol] => asparagine [cytosol] + serine [extracellular]. (reversible), encoded by SLC7A5.
- asparagine [cytosol] + Na+ [extracellular] + threonine [extracellular] => asparagine [extracellular] + Na+ [cytosol] + threonine [cytosol]. HMR_5793, encoded by SLC7A6 or SLC1A5.
- asparagine [extracellular] + methionine [cytosol] => asparagine [cytosol] + methionine [extracellular]. (reversible), encoded by SLC7A5.
- asparagine [cytosol] + homoserine [extracellular] + Na+ [extracellular] => asparagine [extracellular] + homoserine [cytosol] + Na+ [cytosol]. HMR_5808, encoded by SLC7A6.
- asparagine [extracellular] + tryptophan [cytosol] => asparagine [cytosol] + tryptophan [extracellular]. (reversible), encoded by SLC7A5 or ABCA1.
- asparagine [cytosol] + isoleucine [extracellular] + Na+ [extracellular] => asparagine [extracellular] + isoleucine [cytosol] + Na+ [cytosol]. HMR_5823, encoded by SLC7A6.
- asparagine [extracellular] + phenylalanine [cytosol] => asparagine [cytosol] + phenylalanine [extracellular]. (reversible), encoded by SLC7A5 or ABCA1.
- alanine [extracellular] + asparagine [cytosol] => alanine [cytosol] + asparagine [extracellular]. (reversible), encoded by SLC7A5.
- asparagine [extracellular] + tyrosine [cytosol] => asparagine [cytosol] + tyrosine [extracellular]. (reversible), encoded by SLC7A5.
- glycine [cytosol] + tyrosine [extracellular] => glycine [extracellular] + tyrosine [cytosol]. HMR_5464, encoded by SLC7A5.
- glutamine [cytosol] + glycine [extracellular] + Na+ [extracellular] => glutamine [extracellular] + glycine [cytosol] + Na+ [cytosol]. HMR_5588, encoded by SLC7A6 or SLC7A5.
- glutamine [extracellular] + leucine [cytosol] + Na+ [extracellular] => glutamine [cytosol] + leucine [extracellular] + Na+ [cytosol]. HMR_5625, encoded by SLC7A6 or SLC7A5.
- glutamine [cytosol] + valine [extracellular] => glutamine [extracellular] + valine [cytosol]. HMR_5496, encoded by SLC7A5.
- glutamine [extracellular] + Na+ [extracellular] + proline [cytosol] => glutamine [cytosol] + Na+ [cytosol] + proline [extracellular]. HMR_5626, encoded by SLC7A6 or SLC7A5.
- glutamine [cytosol] + threonine [extracellular] => glutamine [extracellular] + threonine [cytosol]. HMR_5497, encoded by SLC7A5 or SLC3A2.
- glutamine [extracellular] + Na+ [extracellular] + valine [cytosol] => glutamine [cytosol] + Na+ [cytosol] + valine [extracellular]. HMR_5628, encoded by SLC7A6 or SLC7A5.
- glutamine [cytosol] + homoserine [extracellular] => glutamine [extracellular] + homoserine [cytosol]. HMR_5498, encoded by SLC7A5.
- glutamine [extracellular] + Na+ [extracellular] + threonine [cytosol] => glutamine [cytosol] + Na+ [cytosol] + threonine [extracellular]. HMR_5629, encoded by SLC7A6 or SLC1A5.